One subsystem of MEint6647 (celawson87/reverseEcology), a genome-scale metabolic model of an organism or community that the file does not name: 6 reactions and 6 genes.
The model file names no subsystems; reactions are grouped by the subsystem or pathway that their identifiers have in BiGG, VMH, KEGG or MetaCyc, so a group may be only a fragment of its pathway.

reaction | equation | compartment | EC | gene rule | PMID
ATP:nicotinamide-nucleotide adenylyltransferase | ATP + Nicotinate ribonucleotide ⇌ PPi + Deamido-NAD | cytosol | 2.7.7.1, 2.7.7.18 | MEint6647_CDS_1054 | -
Deamino-NAD+:ammonia ligase (AMP-forming) | ATP + NH3 + Deamido-NAD → NAD + PPi + AMP | cytosol | 6.3.1.5, 6.3.5.1 | MEint6647_CDS_1332 | -
Deamido-NAD+:L-glutamine amido-ligase (AMP-forming) | H2O + ATP + L-Glutamine + Deamido-NAD → NAD + PPi + AMP + L-Glutamate | cytosol | 6.3.5.1 | MEint6647_CDS_1332 | -
Nicotinate D-ribonucleoside:orthophosphate ribosyltransferase | Phosphate + Nicotinate D-ribonucleoside ⇌ Niacin + Ribose 1-phosphate | cytosol | 2.4.2.1 | MEint6647_CDS_1591 | -
N-Ribosylnicotinamide:orthophosphate ribosyltransferase | Phosphate + N-Ribosylnicotinamide ⇌ Nicotinamide + Ribose 1-phosphate | cytosol | 2.4.2.1 | MEint6647_CDS_1591 | -
NADPH:NAD+ oxidoreductase (B-specific) | NAD + NADPH ⇌ NADH + NADP | cytosol | 1.6.1.1, 1.6.1.2, 1.6.1.3 | (MEint6647_CDS_1689 or MEint6647_CDS_1688) or MEint6647_CDS_1687 | -

Subsystem: Nicotinate and nicotinamide metabolism